Energy Metabolism in an organism or community that the file does not name
Subsystem of NT5051 (franciscozorrilla/melanie_screen_GEMs), a genome-scale metabolic model of an organism or community that the file does not name. It holds 6 reactions and 5 genes.
The model file names no subsystems; reactions are grouped by the subsystem or pathway that their identifiers have in BiGG, VMH, KEGG or MetaCyc, so a group may be only a fragment of its pathway.

1. Menaquinone:FAD oxidoreductase (FADMQOR)
   FADH2 + Menaquinone 8 → FAD + Menaquinol 8  (cytosol)
   Genes: NZ_JAHOKL010000012_1_54

2. Quinon:iron(III) oxidoreductase (FERIRDe)
   2 Fe3+ [extracellular space] + Ubiquinol [cytosol] → 2 Fe2+ [extracellular space] + 2 H+ [extracellular space] + Ubiquinone [cytosol]

3. Ferredoxin NADPH linked hydrogenase (HYDFDN2r)
   2 H2 + NADP+ + Ferredoxin (oxidized form 4:2) ⇌ 3 H+ + NADPH + Ferredoxin (reduced form 4:2)  (cytosol)

4. NAD:FAD oxidoreductase (NADFADOR)
   FADH2 + 2 NAD+ + Ferredoxin (reduced form 4:2) ⇌ FAD + 2 NADH + Ferredoxin (oxidized form 4:2)  (cytosol)
   Genes: NZ_JAHOKL010000012_1_54

5. Rubredoxin oxidoreductase (RDXR)
   NADH + 2 Rubredoxin oxidized → H+ + NAD+ + 2 Rubredoxin reduced  (cytosol)
   Genes: (NZ_JAHOKL010000001_1_240 and NZ_JAHOKL010000004_1_157) or (NZ_JAHOKL010000003_1_110 and NZ_JAHOKL010000004_1_157)

6. Rubredoxin oxygen reductase (ROO)
   4 H+ + O2 + 4 Rubredoxin reduced → 2 H2O + 4 Rubredoxin oxidized  (cytosol)
   Genes: (NZ_JAHOKL010000001_1_240 and NZ_JAHOKL010000009_1_64) or (NZ_JAHOKL010000003_1_110 and NZ_JAHOKL010000009_1_64)

Genes: NZ_JAHOKL010000012_1_54, NZ_JAHOKL010000001_1_240, NZ_JAHOKL010000004_1_157, NZ_JAHOKL010000003_1_110, NZ_JAHOKL010000009_1_64